combined_model (LewisLabUCSD/celegans_reconciliation): Sulfur metabolism
Organism: an organism or community that the file does not name
8 reactions and 8 genes.

1. 3-Phospho-5-adenylyl sulfate 3-phosphohydrolase
   H2O + 3-Phosphoadenylyl sulfate => Phosphate + Adenosine 5-phosphosulfate  (cytosol)
   Genes: tag-231 or Y6B3B.5

2. Sulfite:ferricytochrome-c oxidoreductase
   H2O [cytosol] + 2 Ferricytochrome c [mitochondrion] + Sulfite [cytosol] => 2 H+ [cytosol] + 2 Ferrocytochrome C [mitochondrion] + Sulfate [cytosol]
   Genes: suox-1

3. Sulfide:quinone oxidoreductase
   Ubiquinone + Hydrogen sulfide => Ubiquinol + Sulfur  (mitochondrion)
   Genes: sqrd-1

4. sulfur dioxygenase
   H2O + O2 + Sulfur => 2 H+ + Sulfite  (mitochondrion)
   Genes: ethe-1

5. Thiosulfate:thiol sulfurtransferase
   Sulfite + Oxidized glutathione + Hydrogen sulfide <=> 2 Reduced glutathione + Thiosulfate  (mitochondrion)
   Genes: unknown gene

6. Thiosulfate oxidation (cytochrome c reducing)
   5 H2O + 8 Ferricytochrome c + Thiosulfate => 10 H+ + 8 Ferrocytochrome C + 2 Sulfate  (mitochondrion)
   Genes: cyc-2.1 or cyc-2.2

7. Sulfite:oxygen oxidoreductase
   H2O [cytosol] + O2 [mitochondrion] + Sulfite [cytosol] => Sulfate [cytosol] + Hydrogen peroxide [mitochondrion]
   Genes: suox-1

8. sulfide transport to and from mitochondrion
   Hydrogen sulfide [mitochondrion] <=> Hydrogen sulfide [cytosol]
   Genes: ND

Genes: tag-231, Y6B3B.5, suox-1, sqrd-1, ethe-1, cyc-2.1, cyc-2.2, ND